model (rangel10/tesis-repo): Exchange and demand reactions
Organism: Saccharomyces cerevisiae S288C
1 reaction.

Boundary reactions, extracellular space, leaves the system: 4omet.